GintestinalisAssemblageADH (maureencarey/paradigm), a genome-scale metabolic model of an organism or community that the file does not name: subsystems with one or two reactions
The model file names no subsystems; reactions are grouped by the subsystem or pathway that their identifiers have in BiGG, VMH, KEGG or MetaCyc, so a group may be only a fragment of its pathway.

Folate Metabolism
- Glycine + Nicotinamide adenine dinucleotide + 5,6,7,8-Tetrahydrofolate -> CO2 + 5,10-Methylenetetrahydrofolate + Nicotinamide adenine dinucleotide - reduced + Ammonium in the cytoplasm. Glycine Cleavage System (EC 1.4.4.2, 2.1.2.10, 1.8.1.4), encoded by DHA2_33769-t26_1-p1.
- H2O + 5,10-Methenyltetrahydrofolate -> 5-Formyltetrahydrofolate + H+ in the cytoplasm. Tetrahydrofolate aminomethyltransferase (EC 2.1.2.10), no gene assigned.

Biomass and maintenance functions
- ATP + H2O -> ADP + H+ + Phosphate in the cytoplasm. Nucleoside-triphosphatase (ATP) (EC 3.6.3.29, 3.6.3.7, 3.6.3.27, 3.6.3.50, 3.6.3.23, 3.6.3.12, 3.6.3.15, 3.6.4.4, 3.6.3.2, 3.6.3.18, 3.6.3.21, 3.6.3.36, 3.6.3.6, 3.6.4.12, 3.6.3.42, 3.6.3.17, 3.6.4.9, 3.6.4.3, 3.6.3.54, 3.6.3.35, 3.6.3.24, 3.6.4.8, 3.6.3.26, 3.6.4.10, 3.6.3.49, 3.6.1.15, 3.6.3.20, 3.6.3.25, 3.6.3.32, 3.6.3.43, 3.6.3.5, 3.6.3.30, 3.6.1.5, 3.6.3.22, 3.6.3.11, 3.6.3.46, 3.6.1.3, 3.6.3.41, 3.6.3.47, 3.6.1.8, 3.6.3.16, 3.6.3.53, 3.6.3.1, 3.6.4.5, 3.6.3.37, 3.6.3.34, 3.6.3.48, 3.6.3.44, 3.6.4.2, 3.6.3.4, 3.6.4.1, 3.6.3.28, 3.6.3.3, 3.6.3.51, 3.6.3.19, 3.6.4.13, 3.6.3.33, 3.6.3.39, 3.6.4.11, 3.6.3.14, 3.6.4.7, 3.6.3.9, 3.6.3.40, 3.6.4.6, 3.6.3.52, 3.6.3.10, 3.6.3.31, 3.6.3.8, 3.6.3.38), encoded by DHA2_16867-t26_1-p1 or DHA2_17121-t26_1-p1 or DHA2_88765-t26_1-p1.
- ATP + H2O -> ADP + H+ + Phosphate in the cytoplasm. ATP maintenance requirement (EC 3.6.3.29, 3.6.3.7, 3.6.3.27, 3.6.3.50, 3.6.3.23, 3.6.3.12, 3.6.3.15, 3.6.4.4, 3.6.3.2, 3.6.3.18, 3.6.3.21, 3.6.3.36, 3.6.3.6, 3.6.4.12, 3.6.3.42, 3.6.3.17, 3.6.4.9, 3.6.4.3, 3.6.3.54, 3.6.3.35, 3.6.3.24, 3.6.4.8, 3.6.3.26, 3.6.4.10, 3.6.3.49, 3.6.1.15, 3.6.3.20, 3.6.3.25, 3.6.3.32, 3.6.3.43, 3.6.3.5, 3.6.3.30, 3.6.1.5, 3.6.3.22, 3.6.3.11, 3.6.3.46, 3.6.1.3, 3.6.3.41, 3.6.3.47, 3.6.1.8, 3.6.3.16, 3.6.3.53, 3.6.3.1, 3.6.4.5, 3.6.3.37, 3.6.3.34, 3.6.3.48, 3.6.3.44, 3.6.4.2, 3.6.3.4, 3.6.4.1, 3.6.3.28, 3.6.3.3, 3.6.3.51, 3.6.3.19, 3.6.4.13, 3.6.3.33, 3.6.3.39, 3.6.4.11, 3.6.3.14, 3.6.4.7, 3.6.3.9, 3.6.3.40, 3.6.4.6, 3.6.3.52, 3.6.3.10, 3.6.3.31, 3.6.3.8, 3.6.3.38), no gene assigned.

Arabinose Metabolism
- D Arabinose + Nicotinamide adenine dinucleotide phosphate -> D Arabinono 1 4 lactone + H+ + Nicotinamide adenine dinucleotide phosphate - reduced in the cytoplasm. D arabinose 1 dehydrogenase  NADP (EC 1.1.1.117), encoded by DHA2_7260-t26_1-p1.
- D Arabinose + Nicotinamide adenine dinucleotide -> D Arabinono 1 4 lactone + H+ + Nicotinamide adenine dinucleotide - reduced in the cytoplasm. ARAB1D1 (EC 1.1.1.116, 1.1.1.117), encoded by DHA2_7260-t26_1-p1.

Nicotinate and nicotinamide metabolism
- H+ + Nicotinate + 5-Phospho-alpha-D-ribose 1-diphosphate -> Nicotinate D-ribonucleotide + Diphosphate in the cytoplasm. NAPRTase (rev) (EC 2.4.2.11), encoded by DHA2_9038-t26_1-p1.

Aminosugar metabolism
- UDP-N-acetyl-D-glucosamine -> UDP-N-acetyl-D-galactosamine in the cytoplasm. UDP-N-acetylglucosamine 4-epimerase (EC 5.1.3.2, 5.1.3.7), encoded by DHA2_7982-t26_1-p1.

Riboflavin metabolism
- FMN + H2O -> Phosphate + Riboflavin in the cytoplasm. Acid phosphatase (FMN) (EC 3.1.3.102, 3.1.3.2), encoded by DHA2_150043-t26_1-p1.
- 2 5 diamino 6 ribitylamino 4 3H pyrimidinone 5 phosphate + H2O + H+ -> 5-Amino-6-(5'-phosphoribitylamino)uracil + Ammonium in the cytoplasm. 2 5 diamino 6 ribitylamino 4 3H  pyrimidinone 5  phosphate deaminase, encoded by DHA2_16328-t26_1-p1.

1 2 Propanediol Catabolism
- H+ + Nicotinamide adenine dinucleotide - reduced + Propanal -> Nicotinamide adenine dinucleotide + 1-Propanol in the cytoplasm. Alcohol dehydrogenase Propanal (EC 1.1.1.202, 1.1.1.1), encoded by DHA2_13350-t26_1-p1.

Central Metabolism
- 3-Hydroxypropanal + H+ + Nicotinamide adenine dinucleotide - reduced -> 1,3-Propanediol + Nicotinamide adenine dinucleotide in the cytoplasm. 1,3-propanediol dehydrogenase (EC 1.1.1.202), encoded by DHA2_13350-t26_1-p1 or DHA2_3593-t26_1-p1.
- ATP + Phosphate + Pyruvate -> AMP + H+ + Phosphoenolpyruvate + Diphosphate in the cytoplasm. Pyruvate,phosphate dikinase. (EC 2.7.9.1), encoded by DHA2_9909-t26_1-p1.

Nitrite metabolism
- 2 H+ + Hydroxylamine + Nicotinamide adenine dinucleotide - reduced -> H2O + Nicotinamide adenine dinucleotide + Ammonium in the cytoplasm. Hydroxylamine reductase (EC 1.7.1.10, 1.7.99.1), encoded by DHA2_3042-t26_1-p1.
- Nitrate + Reduced thioredoxin -> H2O + Nitrite + Oxidized thioredoxin in the cytoplasm. NTRARz, encoded by DHA2_14521-t26_1-p1.

Cofactor recycling
- Ferricytochrome b5 -> Ferrocytochrome b5 in the cytoplasm. Ferrocytochrome b5 recycle, cytosol, encoded by DHA2_27747-t26_1-p1.

Drug metabolism - other enzymes
- Oxidized flavoprotein (cytochrome P-450) + H+ + Nicotinamide adenine dinucleotide phosphate - reduced -> Reduced flavoprotein (cytochrome P-450) + Nicotinamide adenine dinucleotide phosphate in the cytoplasm. Cytochrome P-450 reductase, cytosol (EC 1.6.2.4), encoded by DHA2_15897-t26_1-p1.

Pantothenate and CoA biosynthesis
- ATP + N-Pantothenoylcysteine -> N-((R)-4-Phosphopantothenoyl)-L-cysteine + ADP + H+ in the cytoplasm. ATP:pantothenoyl-L-cysteine 4'-phosphotransferase (EC 2.7.1.33), encoded by DHA2_152036-t26_1-p1.
- ATP + Pantetheine -> ADP + H+ + Pantetheine 4'-phosphate in the cytoplasm. ATP:pantetheine 4'-phosphotransferase (EC 2.7.1.33, 2.7.1.34), encoded by DHA2_152036-t26_1-p1.

Vitamin B6 metabolism
- H2O + O2 + Pyridoxamine -> Hydrogen peroxide + Ammonium + Pyridoxal in the cytoplasm. Pyridoxamine:oxygen oxidoreductase (deaminating) (EC 1.4.3.5), encoded by DHA2_151412-t26_1-p1.
- O2 + Pyridoxine -> Hydrogen peroxide + Pyridoxal in the cytoplasm. Pyridoxine oxidase (EC 1.1.3.12, 1.4.3.5), encoded by DHA2_151412-t26_1-p1.

Fatty Acid Degradation
- ATP + Coenzyme A + Octadecanoate (n-C18:0) -> AMP + Diphosphate + Stearyl CoA n C180CoA in the cytoplasm. Fatty acid  CoA ligase  octadecanoate (EC 6.2.1.3), encoded by DHA2_21118-t26_1-p1 or DHA2_9062-t26_1-p1.
- ATP + Coenzyme A + Tetradecanoate (n-C14:0) -> AMP + Diphosphate + Tetradecanoyl-CoA (n-C14:0CoA) in the cytoplasm. Fatty acid  CoA ligase  tetradecanoate, encoded by DHA2_21118-t26_1-p1 or DHA2_9062-t26_1-p1.

Benzoate degradation
- Coenzyme A + 3-Oxoadipyl-CoA -> Acetyl-CoA + Succinyl-CoA in the cytoplasm. 3-oxoadipyl-CoA thiolase (EC 2.3.1.174, 2.3.1.16), encoded by DHA2_152279-t26_1-p1.

Cofactor and Prosthetic Group Metabolism
- Hydrogen peroxide + Reduced thioredoxin -> 2 H2O + Oxidized thioredoxin in the cytoplasm. Hydrogen peroxide reductase (thioredoxin) (EC 1.11.1.16), encoded by DHA2_14521-t26_1-p1.

Pentose and glucuronate interconversions
- L-Arabinose + H+ + Nicotinamide adenine dinucleotide phosphate - reduced -> L Arabinitol + Nicotinamide adenine dinucleotide phosphate in the cytoplasm. Arabinose reductase (EC 1.1.1.2, 1.1.1.21), encoded by DHA2_7260-t26_1-p1 or DHA2_9008-t26_1-p1.

Cholesterol metabolism
- Farnesyl diphosphate + Isopentenyl diphosphate -> Geranylgeranyl diphosphate + Diphosphate in the cytoplasm. Farnesyltranstransferase (EC 2.5.1.29), encoded by DHA2_6633-t26_1-p1.
- Coenzyme A + H+ + Hydroxymethylglutaryl CoA -> Acetoacetyl-CoA + Acetyl-CoA + H2O in the cytoplasm. Hydroxymethylglutaryl CoA synthase (EC 2.3.3.10), encoded by DHA2_153800-t26_1-p1.

Nucleotides
- ATP + H+ + Sulfate -> Adenosine 5'-phosphosulfate + Diphosphate in the cytoplasm. Sulfate adenylyltransferase (EC 2.7.7.4), encoded by DHA2_153303-t26_1-p1 or DHA2_16111-t26_1-p1.
- ATP + DIDP; 2'-deoxyinosine-5'-diphosphate(3-) -> ADP + DITP(4-) in the cytoplasm. Nucleoside-diphosphate kinase (ATP dIDP) (EC 2.7.4.6), encoded by DHA2_11301-t26_1-p1.

Xylose Metabolism
- H+ + Nicotinamide adenine dinucleotide phosphate - reduced + D-Xylose -> Nicotinamide adenine dinucleotide phosphate + Xylitol in the cytoplasm. Xylose reductase (EC 1.1.1.307, 1.1.1.21), encoded by DHA2_9008-t26_1-p1.

Phenylacetyl-CoA pathway
- 1,2-Dihydroxy-1,2-dihydrophenylacetyl-CoA + Coenzyme A + 2 H2O -> (3S)-3-Hydroxyadipyl-CoA + Acetyl-CoA + Hydrogen + H+ in the cytoplasm. 1,2-Dihydroxy-1,2-dihydrophenylacetyl-CoA Hydratase/Isomerase/Ketothiolase complex, encoded by DHA2_152279-t26_1-p1.

Glyoxylate and dicarboxylate metabolism
- 4 Hydroxy 2 oxoglutarate -> Glyoxylate + Pyruvate in the cytoplasm. 2-dehydro-3-deoxy-phosphogluconate aldolase (EC 4.1.3.16, 4.1.3.42), encoded by DHA2_113021-t26_1-p1.
- Glyoxylate + L-Serine -> Glycine + Hydroxypyruvate in the cytoplasm. Serine-glyoxilate aminotransferase (EC 2.6.1.45), no gene assigned.

Alanine, aspartate and glutamate metabolism
- Pyruvate + L-Serine -> L-Alanine + Hydroxypyruvate in the cytoplasm. Serine-pyruvate aminotransferase (EC 2.6.1.51), encoded by DHA2_152307-t26_1-p1.

Carbohydrates and related molecules
- L-Arabinose + H+ + Nicotinamide adenine dinucleotide phosphate - reduced -> L Arabinitol + Nicotinamide adenine dinucleotide phosphate in the cytoplasm. Arabinose reductase (EC 1.1.1.2, 1.1.1.21), encoded by DHA2_7260-t26_1-p1.

Aminosugars metabolism
- UDP-N-acetyl-D-glucosamine -> UDP N acetyl D galactosamine in the cytoplasm. UDP N acetylglucosamine 4 epimerase (EC 5.1.3.2, 5.1.3.7), encoded by DHA2_7982-t26_1-p1.
- Acetyl-CoA + D-Glucosamine 6-phosphate -> N-Acetyl-D-glucosamine 6-phosphate + Coenzyme A + H+ in the cytoplasm. N acetylglucosamine 6 phosphate synthase (EC 2.3.1.4), encoded by DHA2_14259-t26_1-p1.

Threonine and Lysine Metabolism
- L-Allo-threonine + Nicotinamide adenine dinucleotide phosphate -> L-2-Amino-3-oxobutanoate + H+ + Nicotinamide adenine dinucleotide phosphate - reduced in the cytoplasm. L-allo-threonine dehydrogenase (EC 1.1.1.381), encoded by DHA2_151351-t26_1-p1.
- Meso-2,6-Diaminoheptanedioate + H+ -> CO2 + L-Lysine in the cytoplasm. Diaminopimelate decarboxylase (EC 4.1.1.20), encoded by DHA2_94582-t26_1-p1.

Murein Recycling
- L-alanine-L-glutamate + H2O -> L-Alanine + L-Glutamate in the cytoplasm. L-alanyl-gamma-L-glutamate peptidase (EC 3.4.13.18), encoded by DHA2_15832-t26_1-p1 or DHA2_8407-t26_1-p1.

Pyrimidine metabolism
- ITP + Uridine -> H+ + IDP + UMP in the cytoplasm. Uridine kinase (ITP:Uridine) (EC 2.7.1.48), encoded by DHA2_16549-t26_1-p1.
- H+ + IDP + Phosphoenolpyruvate -> ITP + Pyruvate in the cytoplasm. Pyruvate kinase(5) (EC 2.7.1.40), encoded by DHA2_17143-t26_1-p1.

Quinone Biosynthesis
- 4-Hydroxybenzoate + All-trans-Octaprenyl diphosphate (5 repeating units) -> 3 Hexaprenyl 4 hydroxybenzoate + Diphosphate in the cytoplasm. HBZOPT6, encoded by (DHA2_150934-t26_1-p1 and DHA2_153453-t26_1-p1) or DHA2_9382-t26_1-p1.
- 2-Octaprenyl-6-hydroxyphenol (5 repeating units) + S-Adenosyl-L-methionine -> 2-Octaprenyl-6-methoxyphenol (5 repeating units) + S-Adenosyl-L-homocysteine + H+ in the cytoplasm. OHPHM6n, encoded by DHA2_14842-t26_1-p1.

Glycerolipid Synthesis
- H+ + Phosphatidylserine Hp specific -> CO2 + Phosphatidylethanolamine Hp specific in the cytoplasm. PSD HP (EC 4.1.1.65), encoded by DHA2_150946-t26_1-p1.

Amino sugar and nucleotide sugar metabolism
- UDP-D-xylose -> UDP-L-arabinose in the cytoplasm. UDP-L-arabinose 4-epimerase (EC 5.1.3.5), encoded by DHA2_7982-t26_1-p1.

Biosynthesis of unsaturated fatty acids
- Malonyl CoA C24H33N7O19P3S + Palmitoyl-CoA (n-C16:0CoA) -> 3-Oxooctadecanoyl-CoA + CO2 + Coenzyme A in the cytoplasm. 3-oxoacyl-CoA synthase (18:0) (EC 2.3.1.199), encoded by DHA2_92729-t26_1-p1.
- 2 Ferrocytochrome b5 + 2 H+ + O2 + Stearoyl-CoA (n-C18:0CoA) -> 2 Ferricytochrome b5 + 2 H2O + (9Z)-octadecenoyl-coa in the cytoplasm. Stearoyl-CoA delta9-desaturase (EC 1.14.19.1), encoded by DHA2_27747-t26_1-p1.

Methane metabolism
- Carbon monoxide + Flavin adenine dinucleotide oxidized + H2O -> CO2 + Flavin adenine dinucleotide reduced in the cytoplasm. Carbon-monoxide:acceptor oxidoreductase, encoded by DHA2_3042-t26_1-p1 and DHA2_3042-t26_1-p1.

Pyruvate metabolism;Glyoxylate metabolism
- 2 Reduced ferredoxin -> 2 Oxidized ferredoxin + Hydrogen + 2 H+ in the cytoplasm. (FeFe)-hydrogenase, cytoplasm (EC 1.12.7.2, 1.12.99.-), encoded by DHA2_6304-t26_1-p1.

Other Amino Acid Metabolism
- Choline + Nicotinamide adenine dinucleotide -> Betaine aldehyde + H+ + Nicotinamide adenine dinucleotide - reduced in the cytoplasm. Choline dehydrogenase (EC 1.1.1.1), encoded by DHA2_13350-t26_1-p1 or DHA2_93358-t26_1-p1.

Histidine metabolism
- ATP + Alpha-D-Ribose 5-phosphate -> AMP + H+ + 5-Phospho-alpha-D-ribose 1-diphosphate in the cytoplasm. Phosphoribosylpyrophosphate synthetase (EC 2.7.6.1), encoded by DHA2_21750-t26_1-p1.

Biotin metabolism
- ATP + Biotin + H+ -> Biotinyl 5 AMP + Diphosphate in the cytoplasm. Biotin acetyl CoA carboxylase ligase (EC 6.3.4.10, 6.3.4.15, 6.3.4.11, 6.2.1.11, 6.3.4.9), encoded by DHA2_151209-t26_1-p1.

Tryptophan metabolism
- 2-Oxoglutarate + L-Tryptophan -> L-Glutamate + Indolepyruvate in the cytoplasm. Tryptophan transaminase (EC 2.6.1.27), encoded by DHA2_12150-t26_1-p1 or DHA2_153120-t26_1-p1.

Translation
- 2 H+ + Alpha-D-Ribose 5-phosphate + Uracil -> H2O + Pseudouridine 5 phosphate C9H11N2O9P in the cytoplasm. Pseudouridylate synthase, encoded by DHA2_153704-t26_1-p1.

Lysine metabolism
- ATP + Coenzyme A + Glutarate -> ADP + Glutaryl-CoA mitochondria + Phosphate in the cytoplasm. Glutaryl-CoA synthetase (EC 6.2.1.6), encoded by DHA2_13608-t26_1-p1.

Thiamin Biosynthesis
- L-Cysteine + 1-deoxy-D-xylulose + L-Tyrosine -> 4-Hydroxy-benzyl alcohol + 4-Methyl-5-(2-hydroxyethyl)-thiazole + CO2 + H2O + H+ + Ammonium + Pyruvate in the cytoplasm. THZSN, encoded by DHA2_12853-t26_1-p1.

Arginine and proline metabolism;Urea cycle and metabolism of amino groups
- Carbamoyl phosphate + Ornithine -> L-Citrulline + Phosphate in the cytoplasm. Ornithine carbamoyltransferase (EC 2.1.3.3), encoded by DHA2_10311-t26_1-p1.

Cofactor biosynthesis: Riboflavin biosynthesis
- ATP + FMN + 2 H+ -> Flavin adenine dinucleotide oxidized + Diphosphate in the cytoplasm. ATP:FMN adenylyltransferase (EC 2.7.7.2), encoded by DHA2_150166-t26_1-p1.

Alternate Carbon, Butanediol Metabolism
- R Acetoin + Coenzyme A + Nicotinamide adenine dinucleotide -> Acetaldehyde + Acetyl-CoA + H+ + Nicotinamide adenine dinucleotide - reduced in the cytoplasm. Acetoin dehydrogenase, encoded by DHA2_3281-t26_1-p1.

ORN transport
- ATP [cytoplasm] + H2O [cytoplasm] + Ornithine [extracellular] -> ADP [cytoplasm] + H+ [cytoplasm] + Ornithine [cytoplasm] + Phosphate [cytoplasm]. Ornithine transport via ABC system (EC 3.6.3.21), no gene assigned.

PEP-dependent transporter
- Phosphoenolpyruvate [cytoplasm] + D-Sorbitol [extracellular] -> Pyruvate [cytoplasm] + D-Sorbitol 6-phosphate [cytoplasm]. D-sorbitol transport via PEP:Pyr PTS, no gene assigned.

Fatty acid synthesis
- ATP + Coenzyme A + Decanoate (n-C10:0) -> AMP + Decanoyl-CoA (n-C10:0CoA) + Diphosphate in the cytoplasm. Butyrate Coenzyme A Ligase, no gene assigned.

Redox Metabolism
- 2 H+ [cytoplasm] + Menaquinol 8 [cytoplasm] + 0.5 O2 [cytoplasm] -> H2O [cytoplasm] + 2 H+ [extracellular] + Menaquinone 8 [cytoplasm]. CYTBD2, no gene assigned.

Pyruvate Met
- Acetyl phosphate + H2O -> Acetate + H+ + Phosphate in the cytoplasm. Acylphosphatase (2) (EC 3.6.1.7), no gene assigned.

Vitamins & Cofactor Biosynthesis
- L-Malate + Nicotinamide adenine dinucleotide phosphate -> H+ + Nicotinamide adenine dinucleotide phosphate - reduced + Oxaloacetate in the cytoplasm. MDHy (EC 1.1.1.82, 1.1.1.299), no gene assigned.
- H+ + Nicotinamide adenine dinucleotide - reduced + Oxaloacetate -> L-Malate + Nicotinamide adenine dinucleotide in the cytoplasm. MDHi2 (EC 1.1.1.37, 1.1.1.299), no gene assigned.

Aromatic Acid Breakdown
- 3 Nitrotyramine [extracellular] + H2O [extracellular] + O2 [extracellular] -> 4 Hydroxy 3 Nitro Phenylacetaldehyde [periplasm] + Hydrogen peroxide [extracellular] + Ammonium [extracellular]. 3 Nitrotyramine oxygen oxidoreductase deaminating  flavin containing   periplasm, encoded by DHA2_12820-t26_1-p1.

Transport, thylakoid lumen
- ATP + H2O -> ADP + Chlorophyllide a + H+ + Phosphate in the cytoplasm. Chlorophyllide a transport via ABC system, thylakoid lumen, encoded by DHA2_115052-t26_1-p1.
- ATP + H2O -> ADP + Chlorophyllide a + H+ + Phosphate in the cytoplasm. Chlorophyllide a transport via ABC system, thylakoid lumen, encoded by DHA2_115052-t26_1-p1.

Pyruvate metabolism;CO2 fixation
- Coenzyme A + 2 Oxidized ferredoxin + 3 H+ + Pyruvate -> Acetyl-CoA + CO2 + 2 Reduced ferredoxin in the cytoplasm. Pyruvate synthase (EC 1.2.7.11, 1.2.7.1), encoded by DHA2_17063-t26_1-p1.

Glycolysis / Gluconeogenesis;Carbon fixation
- 3-Phospho-D-glyceroyl phosphate + ADP -> 3-Phospho-D-glycerate + ATP in the cytoplasm. Phosphoglycerate kinase, chloroplast (EC 2.7.2.3), encoded by DHA2_90872-t26_1-p1.

Carbon fixation
- H+ + Nicotinamide adenine dinucleotide phosphate - reduced + Oxaloacetate -> L-Malate + Nicotinamide adenine dinucleotide phosphate in the cytoplasm. Malate dehydrogenase (NADP+) (EC 1.1.1.82, 1.1.1.299), encoded by DHA2_3331-t26_1-p1.

Inorganic Ion Transport and Metabolism
- ATP [cytoplasm] + Fe(III)dicitrate [extracellular] + H2O [cytoplasm] -> ADP [cytoplasm] + 2 Citrate [cytoplasm] + Iron (Fe3+) [cytoplasm] + H+ [cytoplasm] + Phosphate [cytoplasm]. Iron transport from ferric-dicitrate via ABC system (periplasm), encoded by DHA2_16605-t26_1-p1.
- ATP [cytoplasm] + H2O [cytoplasm] + Tungstate [extracellular] -> ADP [cytoplasm] + H+ [cytoplasm] + Phosphate [cytoplasm] + Tungstate [cytoplasm]. Tungstate transport via ABC system (periplasm) (EC 3.6.3.55), encoded by DHA2_42048-t26_1-p1.

Phenylalanine, tyrosine and tryptophan biosynthesis
- L-Glutamate + Phenylpyruvate -> 2-Oxoglutarate + L-Phenylalanine in the cytoplasm. L-Phenylalanine:2-oxoglutarate aminotransferase, chloroplast (EC 2.6.1.57, 2.6.1.42, 2.6.1.58, 2.6.1.9, 2.6.1.5, 2.6.1.1), encoded by DHA2_91056-t26_1-p1.

Pentose phosphate pathway;Carbon fixation
- D-Erythrose 4-phosphate + D-Xylulose 5-phosphate -> Beta-D-Fructose 6-phosphate + Glyceraldehyde 3-phosphate in the cytoplasm. Transketolase 2 (EC 2.2.1.1), encoded by DHA2_9704-t26_1-p1.

Transport, mitochondria
- 5-Formyltetrahydrofolate [cytoplasm] + H+ [cytoplasm] -> 5-Formyltetrahydrofolate [mitochondrion] + H+ [mitochondrion]. 5-Formyltetrahydrofolate uptake carrier, mitochondria, no gene assigned.
- H+ [cytoplasm] + 5,10-Methenyltetrahydrofolate [cytoplasm] -> H+ [mitochondrion] + 5,10-Methenyltetrahydrofolate [mitochondrion]. 5,10-Methenyltetrahydrofolate uptake carrier, mitochondria, no gene assigned.

Amino acid metabolism: Cysteine and Methionine metabolism
- 6 Reduced ferredoxin + 7 H+ + Sulfite -> 6 Oxidized ferredoxin + 3 H2O + Hydrogen sulfide in the cytoplasm. Ferredoxin-sulfite reductase, no gene assigned.

Transport, Mitochondrial
- H+ [cytoplasm] + NMN [cytoplasm] -> H+ [mitochondrion] + NMN [mitochondrion]. NMN mitochondrial transport via proton symport, no gene assigned.

One carbon pool by folate
- 5-Formyltetrahydrofolate + 2 H+ -> H2O + 5,10-Methenyltetrahydrofolate in the mitochondrion. 5,10-Methenyltetrahydrofolate aminomethyltransferase (EC 2.1.2.10), no gene assigned.

Phosphate and sulfur
- 3 H2O + Hydrogen sulfide + 3 Nicotinamide adenine dinucleotide phosphate -> 4 H+ + 3 Nicotinamide adenine dinucleotide phosphate - reduced + Sulfite in the cytoplasm. Sulfite reductase  NADPH2 (EC 1.8.1.2), no gene assigned.

Secondary transporters
- Sodium [cytoplasm] + Sulfite [cytoplasm] -> Sodium [extracellular] + Sulfite [extracellular]. HMR 3951, no gene assigned.